Cardiolipin Biosynthesis CL(11:0/13:0/15:0/a-17:0) (SMP0665501)

Organism: Rattus norvegicus
Category: Metabolite Pathway / Metabolic
Propagated by homology from SMP0224989

Summary
Cardiolipin (CL) is an important component of the inner mitochondrial membrane where it constitutes about 20% of the total lipid composition. It is essential for the optimal function of numerous enzymes that are involved in mitochondrial energy metabolism (Wikipedia). Cardiolipin biosynthesis occurs mainly in the mitochondria, but there also exists an alternative synthesis route for CDP-diacylglycerol that takes place in the endoplasmic reticulum. This second route may supplement this pathway. All membrane-localized enzymes are coloured dark green in the image. First, dihydroxyacetone phosphate (or glycerone phosphate) from glycolysis is used by the cytosolic enzyme glycerol-3-phosphate dehydrogenase [NAD(+)] to synthesize sn-glycerol 3-phosphate. Second, the mitochondrial outer membrane enzyme glycerol-3-phosphate acyltransferase esterifies an acyl-group to the sn-1 position of sn-glycerol 3-phosphate to form 1-acyl-sn-glycerol 3-phosphate (lysophosphatidic acid or LPA). Third, the enzyme 1-acyl-sn-glycerol-3-phosphate acyltransferase converts LPA into phosphatidic acid (PA or 1,2-diacyl-sn-glycerol 3-phosphate) by esterifying an acyl-group to the sn-2 position of the glycerol backbone. PA is then transferred to the inner mitochondrial membrane to continue cardiolipin synthesis. Fourth, magnesium-dependent phosphatidate cytidylyltransferase catalyzes the conversion of PA into CDP-diacylglycerol. Fifth, CDP-diacylglycerol--glycerol-3-phosphate 3-phosphatidyltransferase synthesizes phosphatidylglycerophosphate (PGP). Sixth, phosphatidylglycerophosphatase and protein-tyrosine phosphatase dephosphorylates PGP to form phosphatidylglycerol (PG). Last, cardiolipin synthase catalyzes the synthesis of cardiolipin by transferring a phosphatidyl group from a second CDP-diacylglycerol to PG. It requires a divalent metal cation cofactor.

References
PMID 15057822, PMID 22673903, PMID 15489334, PMID 15632090